KDO2-Lipid A biosynthesis in Burkholderia pseudomallei K96243
Subsystem of Burkholderia pseudomallei K96243 SEED model (ModelSEED/ProjectNotebooks), a genome-scale metabolic model of Burkholderia pseudomallei K96243. It holds 13 reactions and 16 genes.

1. (R)-3-Hydroxytetradecanoly-[acyl-carrier-protein]:UDP-N-acetyl-, EC 2.3.1.129
   UDP-N-acetylglucosamine + HMA => UDP-3-O-(beta-hydroxymyristoyl)-N-acetylglucosamine + ACP  (cytosol)
   Genes: peg.4466

2. UDP-3-O-acetylglucosamine deacetylase, EC 3.5.1.-
   H2O + UDP-3-O-(beta-hydroxymyristoyl)-N-acetylglucosamine <=> Acetate + UDP-3-O-(beta-hydroxymyristoyl)-D-glucosamine  (cytosol)
   Genes: (peg.5436) or (peg.5612)

3. UDP-3-O-(3-hydroxymyristoyl)glucosamine acyltransferase, EC 2.3.1.-
   UDP-3-O-(beta-hydroxymyristoyl)-D-glucosamine + HMA => H+ + UDP-2,3-bis(3-hydroxytetradecanoyl)glucosamine + ACP  (cytosol)
   Genes: peg.4468

4. UDP-2,3-bis(3-hydroxytetradecanoyl)-beta-D-glucosamine:2,3-bis-(3-, EC 2.4.1.182
   UDP-2,3-bis(3-hydroxytetradecanoyl)glucosamine + Lipid X <=> UDP + Lipid A disaccharide  (cytosol)
   Genes: peg.4465

5. ATP:2,3,2',3'-tetrakis(3-hydroxytetradecanoyl)-D-glucosaminyl-beta-, EC 2.7.1.130
   ATP + Lipid A disaccharide <=> ADP + Lipid IV(A)  (cytosol)
   Genes: peg.3206

6. 3-deoxy-D-manno-octulosonic acid transferase, EC 2.-.-.-
   CMP-KDO + Lipid IV(A) <=> CMP + KDO-lipid IV(A)  (cytosol)
   Genes: peg.4935

7. 3-deoxy-D-manno-octulosonic acid transferase, EC 2.-.-.-
   CMP-KDO + KDO-lipid IV(A) <=> CMP + kdo2-lipid iva  (cytosol)
   Genes: peg.4935

8. Endotoxin Synthesis (lauroyl transferase), EC 2.3.1.-
   kdo2-lipid iva + Dodecanoyl-ACP => Lauroyl-KDO2-lipid IV(A) + ACP  (cytosol)
   Genes: peg.3019

9. UDP-2,3-bis(3-hydroxytetradecanoyl)glucosamine diphosphatase, EC 3.6.1.-
   H2O + UDP-2,3-bis(3-hydroxytetradecanoyl)glucosamine => UMP + Lipid X  (cytosol)
   Genes: peg.4524

10. 2-Dehydro-3-deoxy-D-octonate-8-phosphate, EC 2.5.1.55
   H2O + Phosphoenolpyruvate + D-Arabinose5-phosphate => Phosphate + H+ + 3-Deoxy-D-manno-octulosonate8-phosphate  (cytosol)
   Genes: (peg.4574) or (peg.5420)

11. 3-Deoxy-D-manno-octulosonate-8-phosphate 8-phosphohydrolase, EC 3.1.3.45
   H2O + 3-Deoxy-D-manno-octulosonate8-phosphate => Phosphate + H+ + KDO  (cytosol)
   Genes: (peg.2738) or (peg.5419)

12. CTP:3-deoxy-D-manno-octulosonate cytidylyltransferase, EC 2.7.7.38
   CTP + KDO => PPi + CMP-KDO  (cytosol)
   Genes: peg.3204

13. D-Arabinose-5-phosphate ketol-isomerase, EC 5.3.1.13
   D-Arabinose5-phosphate <=> D-Ribulose5-phosphate  (cytosol)
   Genes: (peg.2739) or (peg.5418)